KBase model GCF_000803645.1: Amino sugar and nucleotide sugar metabolism
Organism: Sphingopyxis fribergensis
11 reactions and 15 genes.
The model file names no subsystems; reactions are grouped by the subsystem or pathway that their identifiers have in BiGG, VMH, KEGG or MetaCyc, so a group may be only a fragment of its pathway.

reaction | equation | compartment | EC | gene rule | PMID
rxn01484_c0: N-Acetyl-D-glucosamine-6-phosphate amidohydrolase | H2O + N-Acetyl-D-glucosamine 6-phosphate <-> Acetate + D-Glucosamine phosphate | cytosol | 3.5.1.25 | SKP52_RS13945 and SKP52_RS12675 and SKP52_RS23785 | -
rxn00552_c0: D-glucosamine-6-phosphate aminohydrolase (ketol isomerizing) | H2O + D-Glucosamine phosphate -> NH3 + D-fructose-6-phosphate | cytosol | 3.5.99.6 | SKP52_RS12670 and SKP52_RS23790 and SKP52_RS13950 | -
rxn01485_c0: D-Glucosamine 1-phosphate 1,6-phosphomutase | D-Glucosamine1-phosphate <-> D-Glucosamine phosphate | cytosol | 5.4.2.10 | SKP52_RS07345 | -
rxn02285_c0: UDP-N-acetylmuramate:NADP+ oxidoreductase | NADP + UDP-MurNAc <-> NADPH + H+ + UDP-N-acetylglucosamine enolpyruvate | cytosol | 1.1.1.158, 1.3.1.98 | SKP52_RS14630 | -
rxn00461_c0: Phosphoenolpyruvate:UDP-N-acetyl-D-glucosamine 1-carboxyvinyl-transferase | UDP-N-acetylglucosamine + Phosphoenolpyruvate <-> Phosphate + UDP-N-acetylglucosamine enolpyruvate | cytosol | 2.5.1.7 | SKP52_RS04540 | -
rxn00016_c0: chitobiose N-acetylglucosaminohydrolase | H2O + Chitobiose -> 2 N-Acetyl-D-glucosamine | cytosol | 3.2.1.52 | SKP52_RS12660 | -
rxn03638_c0: Acetyl-CoA:D-glucosamine-1-phosphate N-acetyltransferase | Acetyl-CoA + D-Glucosamine1-phosphate -> CoA + H+ + N-Acetyl-D-glucosamine1-phosphate | cytosol | 2.3.1.157 | SKP52_RS07480 | -
rxn00293_c0: UTP:N-acetyl-alpha-D-glucosamine-1-phosphate uridylyltransferase | UTP + N-Acetyl-D-glucosamine1-phosphate <-> PPi + UDP-N-acetylglucosamine | cytosol | 2.7.7.23 | SKP52_RS07480 | -
rxn00292_c0: UDP-N-acetyl-D-glucosamine 2-epimerase | H2O + UDP-N-acetylglucosamine -> UDP + N-Acetyl-D-mannosamine | cytosol | 3.2.1.183, 5.1.3.14 | SKP52_RS10440 | -
rxn00295_c0: UDP-N-acetyl-D-glucosamine 4-epimerase | UDP-N-acetylglucosamine <-> UDP-N-acetyl-D-galactosamine | cytosol | 5.1.3.2, 5.1.3.7 | SKP52_RS24570 and SKP52_RS10265 and SKP52_RS17145 | -
rxn00297_c0: UDP-N-acetyl-D-glucosamine 2-epimerase | UDP-N-acetylglucosamine <-> UDP-N-acetyl-D-mannosamine | cytosol | 5.1.3.14 | SKP52_RS10440 | -

Genes: SKP52_RS10440, SKP52_RS24570, SKP52_RS10265, SKP52_RS17145, SKP52_RS13945, SKP52_RS12675, SKP52_RS23785, SKP52_RS12670, SKP52_RS23790, SKP52_RS13950, SKP52_RS14630, SKP52_RS04540, SKP52_RS12660, SKP52_RS07480, SKP52_RS07345